Squalene and cholesterol synthesis in Pediococcus acidilactici 7_4
Subsystem of AGORA 1.03 Pediococcus acidilactici 7_4, a genome-scale metabolic model of Pediococcus acidilactici 7_4. It holds 5 reactions and 5 genes.

1. Hydroxymethylglutaryl CoA synthase, EC 2.3.3.10
   CoA + H+ + Hydroxymethylglutaryl-CoA <-> Acetoacetyl-CoA + Acetyl-CoA + H2O  (cytosol)
   Genes: 563194.3.peg.550

2. Mevalonate Kinase (ATP) Cytosol
   ATP + (R)-mevalonate -> (R)-5-phosphonatomevalonate(3-) + ADP + H+  (cytosol)
   Genes: 563194.3.peg.490

3. Phosphomevalonate Kinase, Cytosol
   (R)-5-phosphonatomevalonate(3-) + ATP -> (R)-5-Diphosphomevalonate + ADP  (cytosol)
   Genes: 563194.3.peg.492

4. Diphosphomevalonate Decarboxylase, Cytosol
   (R)-5-Diphosphomevalonate + ATP -> ADP + CO2 + Isopentenyl diphosphate + phosphate  (cytosol)
   Genes: 563194.3.peg.491

5. Isopentenyl-Diphosphate D-Isomerase, EC 5.3.3.2
   Isopentenyl diphosphate <-> Dimethylallyl diphosphate  (cytosol)
   Genes: 563194.3.peg.493

Genes: 563194.3.peg.491, 563194.3.peg.550, 563194.3.peg.493, 563194.3.peg.490, 563194.3.peg.492